One subsystem of EMBL GEMs Bacteroides luti DSM 26991, a genome-scale metabolic model of Bacteroides luti DSM 26991: 34 reactions and 10 genes.
The model file names no subsystems; reactions are grouped by the subsystem or pathway that their identifiers have in BiGG, VMH, KEGG or MetaCyc, so a group may be only a fragment of its pathway.

reaction | equation | compartment | EC | gene rule | PMID
Acetyl-CoA acyltransferase (hexadecanoyl-CoA), (r) | 3-Oxooctadecanoyl-CoA + CoA ⇌ Acetyl-CoA + Palmitoyl-CoA (n-C16:0CoA) | cytosol | - | - | -
Acetyl-CoA C-acyltransferase (hexanoyl-CoA) (r) | Acetyl-CoA + Hexanoyl-CoA (n-C6:0CoA) ⇌ 3-Oxooctanoyl-CoA + CoA | cytosol | 2.3.1.9 | - | -
3-hydroxyacyl-CoA dehydrogenase (3-oxooctanoyl-CoA) | 3-Oxooctanoyl-CoA + H+ + NADH ⇌ (S)-3-Hydroxyoctanoyl-CoA + NAD+ | cytosol | 1.1.1.35 | WP_073400836.1 | -
3-hydroxyacyl-CoA dehydratase (3-hydroxyoctanoyl-CoA) | (S)-3-Hydroxyoctanoyl-CoA ⇌ H2O + Trans-Oct-2-enoyl-CoA | cytosol | 4.2.1.74 | - | -
Acyl-CoA dehydrogenase (octanoyl-CoA) | FAD + Octanoyl-CoA (n-C8:0CoA) ⇌ FADH2 + Trans-Oct-2-enoyl-CoA | cytosol | 1.3.99.3 | WP_073403323.1 | -
Acetyl-CoA C-acyltransferase (tetradecanoyl-CoA) (r) | Acetyl-CoA + Tetradecanoyl-CoA (n-C14:0CoA) ⇌ 3-Oxohexadecanoyl-CoA + CoA | cytosol | 2.3.1.9 | - | -
3-hydroxyacyl-CoA dehydrogenase (3-oxohexadecanoyl-CoA) | 3-Oxohexadecanoyl-CoA + H+ + NADH ⇌ (S)-3-Hydroxyhexadecanoyl-CoA + NAD+ | cytosol | 1.1.1.35 | WP_073400836.1 | -
3-hydroxyacyl-CoA dehydratase (3-hydroxyhexadecanoyl-CoA) | (S)-3-Hydroxyhexadecanoyl-CoA ⇌ H2O + Trans-Hexadec-2-enoyl-CoA | cytosol | 4.2.1.74 | - | -
Acyl-CoA dehydrogenase (hexadecanoyl-CoA) | FAD + Palmitoyl-CoA (n-C16:0CoA) ⇌ FADH2 + Trans-Hexadec-2-enoyl-CoA | cytosol | 1.3.99.3 | WP_073403323.1 | -
3-hydroxyacyl-CoA dehydrogenase (3-oxohexadecanoyl-CoA) | (S)-3-Hydroxyhexadecanoyl-CoA + NAD+ → 3-Oxohexadecanoyl-CoA + H+ + NADH | cytosol | 1.1.1.35 | - | -
Acetyl-CoA carboxylase | Acetyl-CoA + ATP + Bicarbonate → ADP + H+ + Malonyl-CoA + Phosphate | cytosol | 6.4.1.2 | WP_073401752.1 and WP_073401933.1 | -
Malonyl-CoA-ACP transacylase | Acyl carrier protein + Malonyl-CoA ⇌ CoA + Malonyl-[acyl-carrier protein] | cytosol | 2.3.1.86 | WP_073402756.1 | -
Beta-ketoacyl-ACP synthase | Acetyl-ACP + H+ + Malonyl-[acyl-carrier protein] → Acyl carrier protein + Acetoacetyl-ACP + CO2 | cytosol | 2.3.1.86 | WP_073399404.1 or WP_073400608.1 or WP_073403507.1 | -
Acetyl-CoA ACP transacylase | Acyl carrier protein + Acetyl-CoA ⇌ Acetyl-ACP + CoA | cytosol | 2.3.1.86 | WP_073400608.1 or WP_073403507.1 or (WP_073399371.1 and WP_073400610.1) | -
Beta-ketoacyl-ACP synthase (2) | Acetyl-CoA + H+ + Malonyl-[acyl-carrier protein] → Acetoacetyl-ACP + CO2 + CoA | cytosol | 2.3.1.180 | WP_073399371.1 or WP_073400608.1 or WP_073403507.1 | -
Malonyl-ACP decarboxylase | H+ + Malonyl-[acyl-carrier protein] → Acetyl-ACP + CO2 | cytosol | 4.1.1.87 | WP_073400608.1 or WP_073403507.1 | -
Acyl-CoA dehydrogenase (butanoyl-CoA) | Butanoyl-CoA + FAD ⇌ Crotonoyl-CoA + FADH2 | cytosol | 1.3.99.3 | WP_073403323.1 | -
Acyl-CoA dehydrogenase (hexanoyl-CoA) | FAD + Hexanoyl-CoA (n-C6:0CoA) ⇌ FADH2 + Trans-Hex-2-enoyl-CoA | cytosol | 1.3.99.3 | WP_073403323.1 | -
Acyl-CoA dehydrogenase (decanoyl-CoA) | Decanoyl-CoA (n-C10:0CoA) + FAD ⇌ Trans-Dec-2-enoyl-CoA + FADH2 | cytosol | 1.3.99.3 | WP_073403323.1 | -
Acyl-CoA dehydrogenase (tetradecanoyl-CoA) | FAD + Tetradecanoyl-CoA (n-C14:0CoA) ⇌ FADH2 + Trans-Tetradec-2-enoyl-CoA | cytosol | 1.3.99.3 | WP_073403323.1 | -
3-hydroxyacyl-CoA dehydratase (3-hydroxytetradecanoyl-CoA) | (S)-3-Hydroxytetradecanoyl-CoA ⇌ H2O + Trans-Tetradec-2-enoyl-CoA | cytosol | 4.2.1.74 | - | -
Acyl-CoA dehydrogenase (octadecanoyl-CoA) | FAD + Stearoyl-CoA (n-C18:0CoA) ⇌ FADH2 + Trans-Octadec-2-enoyl-CoA | cytosol | - | WP_073403323.1 | -
3-cis-2-trans-enoyl-CoA isomerase | Octadecenoyl-CoA (n-C18:1CoA) ⇌ Trans-Octadec-2-enoyl-CoA | cytosol | 5.3.3.8 | - | -
3-hydroxyacyl-CoA dehydratase (3-hydroxyoctadecanoyl-CoA) | (S)-3-Hydroxyoctadecanoyl-CoA ⇌ H2O + Trans-Octadec-2-enoyl-CoA | cytosol | 4.2.1.134 | - | -
3-hydroxyacyl-CoA dehydrogenase (3-oxododecanoyl-CoA) | 3-Oxododecanoyl-CoA + H+ + NADH ⇌ (S)-3-Hydroxydodecanoyl-CoA + NAD+ | cytosol | 1.1.1.35 | WP_073400836.1 | -
3-hydroxyacyl-CoA dehydrogenase (3-oxooctadecanoyl-CoA), peroxisomal | 3-Oxooctadecanoyl-CoA + H+ + NADH ⇌ (S)-3-Hydroxyoctadecanoyl-CoA + NAD+ | cytosol | 1.1.1.35 | WP_073400836.1 | -
3-hydroxyacyl-CoA dehydrogenase (acetoacetyl-CoA) | Acetoacetyl-CoA + H+ + NADH ⇌ (S)-3-Hydroxybutanoyl-CoA + NAD+ | cytosol | 1.1.1.35 | WP_073400836.1 | -
3-hydroxyacyl-CoA dehydrogenase (acetoacetyl-CoA) | (S)-3-Hydroxybutanoyl-CoA + NAD+ → Acetoacetyl-CoA + H+ + NADH | cytosol | 1.1.1.35 | - | -
3-hydroxyacyl-CoA dehydrogenase (3-oxohexanoyl-CoA) | 3-Oxohexanoyl-CoA + H+ + NADH ⇌ (S)-3-Hydroxyhexanoyl-CoA + NAD+ | cytosol | 1.1.1.35 | WP_073400836.1 | -
3-hydroxyacyl-CoA dehydrogenase (3-oxohexanoyl-CoA) | (S)-3-Hydroxyhexanoyl-CoA + NAD+ → 3-Oxohexanoyl-CoA + H+ + NADH | cytosol | 1.1.1.35 | - | -
3-hydroxyacyl-CoA dehydrogenase (3-oxodecanoyl-CoA) | 3-Oxodecanoyl-CoA + H+ + NADH ⇌ (S)-3-Hydroxydecanoyl-CoA + NAD+ | cytosol | 1.1.1.35 | WP_073400836.1 | -
3-hydroxyacyl-CoA dehydrogenase (3-oxodecanoyl-CoA) | (S)-3-Hydroxydecanoyl-CoA + NAD+ → 3-Oxodecanoyl-CoA + H+ + NADH | cytosol | 1.1.1.35 | - | -
3-hydroxyacyl-CoA dehydrogenase (3-oxotetradecanoyl-CoA) | 3-Oxotetradecanoyl-CoA + H+ + NADH ⇌ (S)-3-Hydroxytetradecanoyl-CoA + NAD+ | cytosol | 1.1.1.35 | WP_073400836.1 | -
3-hydroxyacyl-CoA dehydrogenase (3-oxotetradecanoyl-CoA) | (S)-3-Hydroxytetradecanoyl-CoA + NAD+ → 3-Oxotetradecanoyl-CoA + H+ + NADH | cytosol | 1.1.1.35 | - | -

Subsystem: Membrane Lipid Metabolism